One subsystem of iECDH10B_1368 (pascalaldo/bigg_models_data), a genome-scale metabolic model of an organism or community that the file does not name: 28 reactions and 32 genes.

reaction | equation | compartment | EC | gene rule | PMID
aconitate isomerase (spontaneous) | trans-Aconitate <=> cis-Aconitate | cytosol | 5.3.3.7 | none (spontaneous) | -
Trans-aconitate methyltransferase | trans-Aconitate + S-Adenosyl-L-methionine => E-3-carboxy-2-pentenedioate 6-methyl ester + S-Adenosyl-L-homocysteine | cytosol | 2.1.1.144 | ECDH10B_1650 | -
apolipoprotein N-acyltransferase (phosphatidylethanolamine, periplasm) | applipoprotein + phosphatidylethanolamine (dihexadecanoyl, n-C16:0) => 2-Acyl-sn-glycero-3-phosphoethanolamine (n-C16:0) + lipoprotein | periplasm | - | ECDH10B_0726 and ECDH10B_1811 | -
apolipoprotein N-acyltransferase (phosphatidylglycerol, periplasm) | applipoprotein + Phosphatidylglycerol (dihexadecanoyl, n-C16:0) => 2-Acyl-sn-glycero-3-phosphoglycerol (n-C16:0) + lipoprotein | periplasm | - | ECDH10B_0726 and ECDH10B_1811 | -
ATP maintenance requirement | H2O + ATP => Phosphate + H+ + ADP | cytosol | 3.6.1.15, 3.6.1.3, 3.6.1.5 | - | -
catalase | 2 Hydrogen peroxide => 2 H2O + O2 | cytosol | 1.11.1.21, 1.11.1.6 | ECDH10B_1870 or ECDH10B_4131 | - Closed in the default model.
Carbamate kinase | CO2 + ATP + Ammonium <=> 2 H+ + Carbamoyl phosphate + ADP | cytosol | 2.7.2.2 | ECDH10B_0477 or ECDH10B_3049 | -
choline dehydrogenase | Choline + Nicotinamide adenine dinucleotide => Betaine aldehyde + H+ + Nicotinamide adenine dinucleotide - reduced | cytosol | 1.1.1, 1.1.1.1 | ECDH10B_0298 | -
betaine-aldehyde dehydrogenase | H2O + Betaine aldehyde + Nicotinamide adenine dinucleotide => 2 H+ + Nicotinamide adenine dinucleotide - reduced + Glycine betaine | cytosol | 1.2.1.8 | ECDH10B_0299 | -
betaine-aldehyde dehydrogenase | H2O + Betaine aldehyde + Nicotinamide adenine dinucleotide phosphate => 2 H+ + Glycine betaine + Nicotinamide adenine dinucleotide phosphate - reduced | cytosol | 1.2.1.8 | ECDH10B_0299 | -
Cyanide sulfurtransferase | Hydrogen cyanide + Thiosulfate => H+ + Sulfite + Thiocyanate | cytosol | 2.8.1.1 | ECDH10B_3599 | -
DsbA protein reoxidation reaction (aerobic) | periplasmic protein disulfide isomerase I (reduced) [periplasm] + Ubiquinone-8 [cytosol] => Ubiquinol-8 [cytosol] + periplasmic protein disulfide isomerase I (oxidized) [periplasm] | several | - | ECDH10B_4049 and ECDH10B_1238 | -
DsbA protein reoxidation reaction (anaerobic) | Menaquinone 8 [cytosol] + periplasmic protein disulfide isomerase I (reduced) [periplasm] => Menaquinol 8 [cytosol] + periplasmic protein disulfide isomerase I (oxidized) [periplasm] | several | - | ECDH10B_4049 and ECDH10B_1238 | -
DsbC:glutathione thiotransferase | protein disulfide isomerase II (oxidized) + 2 Reduced glutathione => protein disulfide isomerase II (reduced) + Oxidized glutathione | periplasm | - | ECDH10B_3067 | -
DsbD reductase | fused thiol:disulfide interchange protein (oxidized) + Reduced thioredoxin => Oxidized thioredoxin + fused thiol:disulfide interchange protein (reduced) | cytosol | - | (ECDH10B_4329 and ECDH10B_2750) or (ECDH10B_4329 and ECDH10B_3970) | -
DsbG:glutathione thiotransferase | periplasmic disulfide isomerase/thiol-disulphide oxidase (oxidized) + 2 Reduced glutathione => periplasmic disulfide isomerase/thiol-disulphide oxidase (reduced) + Oxidized glutathione | periplasm | - | ECDH10B_0565 | -
flavodoxin reductase (NADPH) | 2 flavodoxin semi oxidized + Nicotinamide adenine dinucleotide phosphate - reduced => 2 Flavodoxin reduced + H+ + Nicotinamide adenine dinucleotide phosphate | cytosol | - | (ECDH10B_0749 and ECDH10B_4113) or (ECDH10B_3069 and ECDH10B_4113) | -
glutaredoxin reductase | glutaredoxin (oxidized) + 2 Reduced glutathione => Oxidized glutathione + glutaredoxin (reduced) | cytosol | 1.8.4.2 | ECDH10B_1135 or ECDH10B_3792 or ECDH10B_1788 or ECDH10B_0919 | -
glutathione peridoxase | 2 Reduced glutathione + Hydrogen peroxide => Oxidized glutathione + 2 H2O | cytosol | 1.11.1.9 | ECDH10B_1846 | -
HCO3 equilibration reaction | H2O + CO2 <=> H+ + Bicarbonate | cytosol | 4.2.1.1 | ECDH10B_0106 | -
oxamate transcarbamoylase | Phosphate + Oxalureate => Oxamate + Carbamoyl phosphate | cytosol | 2.1.3.5 | - | -
Phosphonate hydrogenase (periplasm) | H2O + Phosphonate => Phosphate + H2 | periplasm | - | ECDH10B_0340 | -
Selenophosphate synthase | H2O + ATP + Selenide => AMP + Phosphate + Selenophosphate | cytosol | 2.7.9.3 | ECDH10B_1902 | -
superoxide dismutase | 2 Superoxide anion + 2 H+ => O2 + Hydrogen peroxide | cytosol | 1.15.1.1 | ECDH10B_4098 or ECDH10B_1790 | - Closed in the default model.
superoxide dismutase | 2 H+ + 2 Superoxide anion => Hydrogen peroxide + O2 | periplasm | 1.15.1.1 | ECDH10B_1780 | - Closed in the default model.
hydrogen peroxide reductase (thioredoxin) | Reduced thioredoxin + Hydrogen peroxide => 2 H2O + Oxidized thioredoxin | cytosol | 1.11.1.15, 1.11.1.16 | (ECDH10B_2646 and ECDH10B_3970) or (ECDH10B_2646 and ECDH10B_2750) or ECDH10B_1846 | -
uricase | 2 H2O + Urate + O2 => Allantoin + Hydrogen peroxide + CO2 | cytosol | 1.7.3.3 | - | -
flavodoxin reductase NADPH | H+ + flavodoxin-oxidized + Nicotinamide adenine dinucleotide phosphate - reduced => flavodoxin-reduced + Nicotinamide adenine dinucleotide phosphate | cytosol | 1.19.1.1, 1.19.1. | (ECDH10B_0749 and ECDH10B_4113) or (ECDH10B_3069 and ECDH10B_4113) | -

Subsystem: Unassigned